De Novo Triacylglycerol Biosynthesis TG(22:0/i-15:0/i-21:0) (SMP0110027, PW111070)

Organism: Bos taurus
Category: Metabolic

Reactions and transport:
1. NADH + Dihydroxyacetone phosphate + Hydrogen Ion => NAD + Glycerol 3-phosphate; catalyst: Glycerol-3-phosphate dehydrogenase [NAD(+)], cytoplasmic (GPD1)
2. Docosanoyl-CoA + Glycerol 3-phosphate => Coenzyme A + LPA(22:0/0:0); catalyst: Dihydroxyacetone phosphate acyltransferase (GNPAT)
3. Transport: LPA(22:0/0:0) [Mitochondrial Outer Membrane] => LPA(22:0/0:0) [Endoplasmic Reticulum Membrane]
4. Isopentadecanoyl-CoA + LPA(22:0/0:0) => Coenzyme A + PA(22:0/i-15:0); catalyst: 1-acyl-sn-glycerol-3-phosphate acyltransferase alpha (AGPAT1)
5. PA(22:0/i-15:0) + Water => DG(22:0/i-15:0/0:0) + Phosphate; catalyst: Lipin 1 (LPIN1)
6. Isoheneicosanoyl-CoA + DG(22:0/i-15:0/0:0) => Coenzyme A + TG(22:0/i-15:0/i-21:0); catalyst: Diacylglycerol O-acyltransferase 1 (DGAT1)

Linked pathways:
Glycolysis via Dihydroxyacetone phosphate

Proteins:
Glycerol-3-phosphate dehydrogenase [NAD(+)], cytoplasmic (GPD1, Q5EA88); Dihydroxyacetone phosphate acyltransferase (GNPAT, A4IF87); Lipin 1 (LPIN1, E1BPE8); Diacylglycerol O-acyltransferase 1 (DGAT1, Q8MK44); 1-acyl-sn-glycerol-3-phosphate acyltransferase alpha (AGPAT1, Q95JH2)

Metabolites:
Coenzyme A; DG(22:0/i-15:0/0:0); Dihydroxyacetone phosphate; Docosanoyl-CoA; Glycerol 3-phosphate; Hydrogen Ion; Isoheneicosanoyl-CoA; Isopentadecanoyl-CoA; LPA(22:0/0:0); NAD; NADH; PA(22:0/i-15:0); Phosphate; TG(22:0/i-15:0/i-21:0); Water

Description:
A triglyceride (TG, triacylglycerol, TAG, or triacylglyceride) is an ester derived from glycerol and three fatty acids. Triglycerides are the main constituents of body fat in humans and other animals, as well as vegetable fat. They are also present in the blood to enable the bidirectional transference of adipose fat and blood glucose from the liver, and are a major component of human skin oils (Wikipedia). De novo biosynthesis of triglycerides is also known as the phosphatidic acid pathway, and it is mainly associated with the liver and adipose tissue. All membrane-localized enzymes are coloured dark green in the image. First, dihydroxyacetone phosphate (or glycerone phosphate) from glycolysis is used by the cytosolic enzyme glycerol-3-phosphate dehydrogenase [NAD(+)] to synthesize sn-glycerol 3-phosphate. Second, the mitochondrial outer membrane enzyme glycerol-3-phosphate acyltransferase esterifies an acyl-group to the sn-1 position of sn-glycerol 3-phosphate to form 1-acyl-sn-glycerol 3-phosphate (lysophosphatidic acid or LPA). The next three steps are localized to the endoplasmic reticulum membrane. The enzyme 1-acyl-sn-glycerol-3-phosphate acyltransferase converts LPA into phosphatidic acid (1,2-diacyl-sn-glycerol 3-phosphate) by esterifying an acyl-group to the sn-2 position of the glycerol backbone. Next, magnesium-dependent phosphatidate phosphatase catalyzes the conversion of phosphatidic acid into diacylglycerol. Last, the enzyme diacylglycerol O-acyltransferase synthesizes triacylglycerol from diacylglycerol and a fatty acyl-CoA.